# Pantothenate and CoA biosynthesis - Bacillus thuringiensis serovar chinensis CT-43
KEGG pathway btc00770
Organism: Bacillus thuringiensis serovar chinensis CT-43 (Prokaryotes > Bacteria > Bacilli > Bacillus)
Derived from the reference map by orthology, which does not show that the pathway is active here.
Class: Metabolism > Metabolism of cofactors and vitamins

Pantothenate biosynthesis, valine/L-aspartate => pantothenate (module M00119, complete in this genome):
(1) L-Valine <=> 3-Methyl-2-oxobutanoic acid. L-Valine + 2-Oxoglutarate <=> 3-Methyl-2-oxobutanoic acid + L-Glutamate (R01214, EC 2.6.1.42). Catalysed by branched-chain amino acid aminotransferase: ilvE1 (CT43_CH1325), ilvE2 (CT43_CH1711).
(2) 3-Methyl-2-oxobutanoic acid => 2-Dehydropantoate. 5,10-Methylenetetrahydrofolate + 3-Methyl-2-oxobutanoic acid + H2O <=> Tetrahydrofolate + 2-Dehydropantoate (R01226, EC 2.1.2.11). Catalysed by 3-methyl-2-oxobutanoate hydroxymethyltransferase: panB (CT43_CH1466).
(3) 2-Dehydropantoate <=> (R)-Pantoate. (R)-Pantoate + NADP+ <=> 2-Dehydropantoate + NADPH + H+ (R02472, EC 1.1.1.169). Catalysed by 2-dehydropantoate 2-reductase: panE1 (CT43_CH1739), panE2 (CT43_CH3921).
(4) New starting compound: L-Aspartate => beta-Alanine. L-Aspartate <=> beta-Alanine + CO2 (R00489, EC 4.1.1.11). Catalysed by aspartate 1-decarboxylase: panD (CT43_CH1468).
(5) (R)-Pantoate + beta-Alanine => Pantothenate. ATP + (R)-Pantoate + beta-Alanine <=> AMP + Diphosphate + Pantothenate (R02473, EC 6.3.2.1). Catalysed by pantoate--beta-alanine ligase: panC (CT43_CH1467).

Coenzyme A biosynthesis, pantothenate => CoA (module M00120, complete in this genome):
(1) Pantothenate => D-4'-Phosphopantothenate. ATP + Pantothenate <=> ADP + D-4'-Phosphopantothenate (R03018, EC 2.7.1.33). Catalysed by type III pantothenate kinase: coaX (CT43_CH0061); type II pantothenate kinase: coaA (CT43_CH2894).
(2) D-4'-Phosphopantothenate => (R)-4'-Phosphopantothenoyl-L-cysteine. CTP + D-4'-Phosphopantothenate + L-Cysteine <=> CMP + Diphosphate + (R)-4'-Phosphopantothenoyl-L-cysteine (R04231, EC 6.3.2.5). Catalysed by phosphopantothenoylcysteine decarboxylase / phosphopantothenate---cysteine ligase: coaBC (CT43_CH3869).
(3) (R)-4'-Phosphopantothenoyl-L-cysteine => Pantetheine 4'-phosphate. (R)-4'-Phosphopantothenoyl-L-cysteine <=> Pantetheine 4'-phosphate + CO2 (R03269, EC 4.1.1.36). Catalysed by phosphopantothenoylcysteine decarboxylase / phosphopantothenate---cysteine ligase: coaBC.
(4) Pantetheine 4'-phosphate <=> Dephospho-CoA. ATP + Pantetheine 4'-phosphate <=> Diphosphate + Dephospho-CoA (R03035, EC 2.7.7.3). Catalysed by pantetheine-phosphate adenylyltransferase: coaD (CT43_CH3930).
(5) Dephospho-CoA => CoA. ATP + Dephospho-CoA <=> ADP + CoA (R00130, EC 2.7.1.24). Catalysed by dephospho-CoA kinase: coaE (CT43_CH4603).

Further reactions:
- 3-Aminopropanal => beta-Alanine. 3-Aminopropanal + NAD+ + H2O <=> beta-Alanine + NADH + H+ (R00904, EC 1.2.1.3). Catalysed by aldehyde dehydrogenase (NAD+): CT43_CH1215, CT43_CH2825, dhaS (CT43_CH3498).
- CoA + Apo-[acyl-carrier protein] => Acyl-carrier protein + Adenosine 3',5'-bisphosphate. CoA + Apo-[acyl-carrier protein] <=> Adenosine 3',5'-bisphosphate + Acyl-carrier protein (R01625, EC 2.7.8.7, 2.7.8.-). Catalysed by holo-[acyl-carrier protein] synthase: acpS (CT43_CH0224); 4'-phosphopantetheinyl transferase: CT43_CH2272, CT43_CH2416.
- Pyruvate => (S)-2-Acetolactate. (S)-2-Acetolactate + CO2 <=> 2 Pyruvate (R00226, EC 2.2.1.6). Catalysed by acetolactate synthase I/II/III large subunit: alsS (CT43_CH0836), ilvB (CT43_CH1326), ilvB2 (CT43_CH1712); acetolactate synthase I/III small subunit: ilvH (CT43_CH1327), CT43_CH1713.
- (S)-2-Acetolactate => (R)-2,3-Dihydroxy-3-methylbutanoate. (R)-2,3-Dihydroxy-3-methylbutanoate + NADP+ <=> (S)-2-Acetolactate + NADPH + H+ (R04439, EC 1.1.1.86). Catalysed by ketol-acid reductoisomerase: ilvC1 (CT43_CH1328), ilvC2 (CT43_CH1714).
- (R)-2,3-Dihydroxy-3-methylbutanoate => 3-Methyl-2-oxobutanoic acid. (R)-2,3-Dihydroxy-3-methylbutanoate <=> 3-Methyl-2-oxobutanoic acid + H2O (R04441, EC 4.2.1.9). Catalysed by dihydroxy-acid dehydratase: ilvD (CT43_CH1715).
- Pantetheine => Pantetheine 4'-phosphate. ATP + Pantetheine <=> ADP + Pantetheine 4'-phosphate (R02971, EC 2.7.1.33). Catalysed by type III pantothenate kinase: coaX; type II pantothenate kinase: coaA.
- N-((R)-Pantothenoyl)-L-cysteine => (R)-4'-Phosphopantothenoyl-L-cysteine. ATP + N-((R)-Pantothenoyl)-L-cysteine <=> ADP + (R)-4'-Phosphopantothenoyl-L-cysteine (R04391, EC 2.7.1.33). Catalysed by type III pantothenate kinase: coaX; type II pantothenate kinase: coaA.

Modules complete in this genome:
- Valine/isoleucine biosynthesis, pyruvate => valine / 2-oxobutanoate => isoleucine (M00019)
- Pantothenate biosynthesis, valine/L-aspartate => pantothenate (M00119)
- Coenzyme A biosynthesis, pantothenate => CoA (M00120)
